Pathway: Metabolic pathways - Pseudomonas xantholysinigenes (part 1 of 9)
KEGG pathway pxn01100
Organism: Pseudomonas xantholysinigenes (Prokaryotes > Bacteria > other Gammaproteobacteria > Pseudomonas)
Derived from the reference map by orthology, which does not show that the pathway is active here.
Only part of this genome's gene assignments is listed here.
Class: Pathway map

Fatty acid biosynthesis, elongation (module M00083, complete in this genome)
(1) Acetyl-[acyl-carrier protein] + Malonyl-[acyl-carrier protein] <=> Acetoacetyl-[acp]. Acetyl-[acyl-carrier protein] + Malonyl-[acyl-carrier protein] <=> Acetoacetyl-[acp] + CO2 + Acyl-carrier protein (R04355, EC 2.3.1.179, 2.3.1.41). Catalysed by 3-oxoacyl-[acyl-carrier-protein] synthase I: fabB (HU772_016290); 3-oxoacyl-[acyl-carrier-protein] synthase II: fabF (HU772_007540).
(2) Acetoacetyl-[acp] <=> (3R)-3-Hydroxybutanoyl-[acyl-carrier protein]. (3R)-3-Hydroxybutanoyl-[acyl-carrier protein] + NADP+ <=> Acetoacetyl-[acp] + NADPH + H+ (R04533, EC 1.1.1.100). Catalysed by 3-oxoacyl-[acyl-carrier protein] reductase: HU772_007230, fabG (HU772_007530), HU772_012280, HU772_021730.
(3) (3R)-3-Hydroxybutanoyl-[acyl-carrier protein] <=> But-2-enoyl-[acyl-carrier protein]. (3R)-3-Hydroxybutanoyl-[acyl-carrier protein] <=> But-2-enoyl-[acyl-carrier protein] + H2O (R04428, EC 4.2.1.59). Catalysed by 3-hydroxyacyl-[acyl-carrier protein] dehydratase / trans-2-decenoyl-[acyl-carrier protein] isomerase: fabA (HU772_016285); 3-hydroxyacyl-[acyl-carrier-protein] dehydratase: fabZ (HU772_018935).
(4) But-2-enoyl-[acyl-carrier protein] <=> Butyryl-[acp]. Butyryl-[acp] + NAD+ <=> But-2-enoyl-[acyl-carrier protein] + NADH + H+ (R04429, EC 1.3.1.9). Catalysed by enoyl-[acyl-carrier protein] reductase / trans-2-enoyl-CoA reductase (NAD+): HU772_004030.
(5) Butyryl-[acp] + Malonyl-[acyl-carrier protein] <=> 3-Oxohexanoyl-[acp]. Butyryl-[acp] + Malonyl-[acyl-carrier protein] <=> 3-Oxohexanoyl-[acp] + CO2 + Acyl-carrier protein (R04952, EC 2.3.1.179, 2.3.1.41). Catalysed by 3-oxoacyl-[acyl-carrier-protein] synthase I: fabB; 3-oxoacyl-[acyl-carrier-protein] synthase II: fabF.
(6) 3-Oxohexanoyl-[acp] <=> (3R)-3-Hydroxyhexanoyl-[acyl-carrier protein]. (3R)-3-Hydroxyhexanoyl-[acyl-carrier protein] + NADP+ <=> 3-Oxohexanoyl-[acp] + NADPH + H+ (R04953, EC 1.1.1.100). Catalysed by 3-oxoacyl-[acyl-carrier protein] reductase: HU772_007230, fabG, HU772_012280, HU772_021730.
(7) (3R)-3-Hydroxyhexanoyl-[acyl-carrier protein] <=> trans-Hex-2-enoyl-[acp]. (3R)-3-Hydroxyhexanoyl-[acyl-carrier protein] <=> trans-Hex-2-enoyl-[acp] + H2O (R04954, EC 4.2.1.59). Catalysed by 3-hydroxyacyl-[acyl-carrier protein] dehydratase / trans-2-decenoyl-[acyl-carrier protein] isomerase: fabA; 3-hydroxyacyl-[acyl-carrier-protein] dehydratase: fabZ.
(8) trans-Hex-2-enoyl-[acp] <=> Hexanoyl-[acp]. Hexanoyl-[acp] + NAD+ <=> trans-Hex-2-enoyl-[acp] + NADH + H+ (R04955, EC 1.3.1.9). Catalysed by enoyl-[acyl-carrier protein] reductase / trans-2-enoyl-CoA reductase (NAD+): HU772_004030.
(9) Hexanoyl-[acp] + Malonyl-[acyl-carrier protein] <=> 3-Oxooctanoyl-[acp]. Hexanoyl-[acp] + Malonyl-[acyl-carrier protein] <=> 3-Oxooctanoyl-[acp] + CO2 + Acyl-carrier protein (R04957, EC 2.3.1.179, 2.3.1.41). Catalysed by 3-oxoacyl-[acyl-carrier-protein] synthase I: fabB; 3-oxoacyl-[acyl-carrier-protein] synthase II: fabF.
(10) 3-Oxooctanoyl-[acp] <=> (3R)-3-Hydroxyoctanoyl-[acyl-carrier protein]. (3R)-3-Hydroxyoctanoyl-[acyl-carrier protein] + NADP+ <=> 3-Oxooctanoyl-[acp] + NADPH + H+ (R04536, EC 1.1.1.100). Catalysed by 3-oxoacyl-[acyl-carrier protein] reductase: HU772_007230, fabG, HU772_012280, HU772_021730.
(11) (3R)-3-Hydroxyoctanoyl-[acyl-carrier protein] <=> trans-Oct-2-enoyl-[acp]. (3R)-3-Hydroxyoctanoyl-[acyl-carrier protein] <=> trans-Oct-2-enoyl-[acp] + H2O (R04537, EC 4.2.1.59). Catalysed by 3-hydroxyacyl-[acyl-carrier protein] dehydratase / trans-2-decenoyl-[acyl-carrier protein] isomerase: fabA; 3-hydroxyacyl-[acyl-carrier-protein] dehydratase: fabZ.
(12) trans-Oct-2-enoyl-[acp] <=> Octanoyl-[acp]. Octanoyl-[acp] + NAD+ <=> trans-Oct-2-enoyl-[acp] + NADH + H+ (R04958, EC 1.3.1.9). Catalysed by enoyl-[acyl-carrier protein] reductase / trans-2-enoyl-CoA reductase (NAD+): HU772_004030.
(13) Octanoyl-[acp] + Malonyl-[acyl-carrier protein] <=> 3-Oxodecanoyl-[acp]. Octanoyl-[acp] + Malonyl-[acyl-carrier protein] <=> 3-Oxodecanoyl-[acp] + CO2 + Acyl-carrier protein (R04960, EC 2.3.1.179, 2.3.1.41). Catalysed by 3-oxoacyl-[acyl-carrier-protein] synthase I: fabB; 3-oxoacyl-[acyl-carrier-protein] synthase II: fabF.
(14) 3-Oxodecanoyl-[acp] <=> (3R)-3-Hydroxydecanoyl-[acyl-carrier protein]. (3R)-3-Hydroxydecanoyl-[acyl-carrier protein] + NADP+ <=> 3-Oxodecanoyl-[acp] + NADPH (R04534, EC 1.1.1.100). Catalysed by 3-oxoacyl-[acyl-carrier protein] reductase: HU772_007230, fabG, HU772_012280, HU772_021730.
(15) (3R)-3-Hydroxydecanoyl-[acyl-carrier protein] <=> trans-Dec-2-enoyl-[acp]. (3R)-3-Hydroxydecanoyl-[acyl-carrier protein] <=> trans-Dec-2-enoyl-[acp] + H2O (R04535, EC 4.2.1.59). Catalysed by 3-hydroxyacyl-[acyl-carrier protein] dehydratase / trans-2-decenoyl-[acyl-carrier protein] isomerase: fabA; 3-hydroxyacyl-[acyl-carrier-protein] dehydratase: fabZ.
(16) trans-Dec-2-enoyl-[acp] <=> Decanoyl-[acp]. Decanoyl-[acp] + NAD+ <=> trans-Dec-2-enoyl-[acp] + NADH + H+ (R04961, EC 1.3.1.9). Catalysed by enoyl-[acyl-carrier protein] reductase / trans-2-enoyl-CoA reductase (NAD+): HU772_004030.
(17) Decanoyl-[acp] + Malonyl-[acyl-carrier protein] <=> 3-Oxododecanoyl-[acp]. Decanoyl-[acp] + Malonyl-[acyl-carrier protein] <=> 3-Oxododecanoyl-[acp] + CO2 + Acyl-carrier protein (R04963, EC 2.3.1.179, 2.3.1.41). Catalysed by 3-oxoacyl-[acyl-carrier-protein] synthase I: fabB; 3-oxoacyl-[acyl-carrier-protein] synthase II: fabF.
(18) 3-Oxododecanoyl-[acp] <=> (3R)-3-Hydroxydodecanoyl-[acyl-carrier protein]. (3R)-3-Hydroxydodecanoyl-[acyl-carrier protein] + NADP+ <=> 3-Oxododecanoyl-[acp] + NADPH + H+ (R04964, EC 1.1.1.100). Catalysed by 3-oxoacyl-[acyl-carrier protein] reductase: HU772_007230, fabG, HU772_012280, HU772_021730.
(19) (3R)-3-Hydroxydodecanoyl-[acyl-carrier protein] <=> trans-Dodec-2-enoyl-[acp]. (3R)-3-Hydroxydodecanoyl-[acyl-carrier protein] <=> trans-Dodec-2-enoyl-[acp] + H2O (R04965, EC 4.2.1.59). Catalysed by 3-hydroxyacyl-[acyl-carrier protein] dehydratase / trans-2-decenoyl-[acyl-carrier protein] isomerase: fabA; 3-hydroxyacyl-[acyl-carrier-protein] dehydratase: fabZ.
(20) trans-Dodec-2-enoyl-[acp] <=> Dodecanoyl-[acyl-carrier protein]. Dodecanoyl-[acyl-carrier protein] + NAD+ <=> trans-Dodec-2-enoyl-[acp] + NADH + H+ (R04724, EC 1.3.1.9). Catalysed by enoyl-[acyl-carrier protein] reductase / trans-2-enoyl-CoA reductase (NAD+): HU772_004030.
(21) Dodecanoyl-[acyl-carrier protein] + Malonyl-[acyl-carrier protein] <=> 3-Oxotetradecanoyl-[acp]. Dodecanoyl-[acyl-carrier protein] + Malonyl-[acyl-carrier protein] <=> 3-Oxotetradecanoyl-[acp] + CO2 + Acyl-carrier protein (R04726, EC 2.3.1.179, 2.3.1.41). Catalysed by 3-oxoacyl-[acyl-carrier-protein] synthase I: fabB; 3-oxoacyl-[acyl-carrier-protein] synthase II: fabF.
(22) 3-Oxotetradecanoyl-[acp] <=> (3R)-3-Hydroxytetradecanoyl-[acyl-carrier protein]. (3R)-3-Hydroxytetradecanoyl-[acyl-carrier protein] + NADP+ <=> 3-Oxotetradecanoyl-[acp] + NADPH + H+ (R04566, EC 1.1.1.100). Catalysed by 3-oxoacyl-[acyl-carrier protein] reductase: HU772_007230, fabG, HU772_012280, HU772_021730.
(23) (3R)-3-Hydroxytetradecanoyl-[acyl-carrier protein] <=> trans-Tetradec-2-enoyl-[acp]. (3R)-3-Hydroxytetradecanoyl-[acyl-carrier protein] <=> trans-Tetradec-2-enoyl-[acp] + H2O (R04568, EC 4.2.1.59). Catalysed by 3-hydroxyacyl-[acyl-carrier protein] dehydratase / trans-2-decenoyl-[acyl-carrier protein] isomerase: fabA; 3-hydroxyacyl-[acyl-carrier-protein] dehydratase: fabZ.
(24) trans-Tetradec-2-enoyl-[acp] <=> Tetradecanoyl-[acp]. Tetradecanoyl-[acp] + NAD+ <=> trans-Tetradec-2-enoyl-[acp] + NADH + H+ (R04966, EC 1.3.1.9). Catalysed by enoyl-[acyl-carrier protein] reductase / trans-2-enoyl-CoA reductase (NAD+): HU772_004030.
(25) Tetradecanoyl-[acp] + Malonyl-[acyl-carrier protein] <=> 3-Oxohexadecanoyl-[acp]. Tetradecanoyl-[acp] + Malonyl-[acyl-carrier protein] <=> 3-Oxohexadecanoyl-[acp] + CO2 + Acyl-carrier protein (R04968, EC 2.3.1.179, 2.3.1.41). Catalysed by 3-oxoacyl-[acyl-carrier-protein] synthase I: fabB; 3-oxoacyl-[acyl-carrier-protein] synthase II: fabF.
(26) 3-Oxohexadecanoyl-[acp] <=> (3R)-3-Hydroxypalmitoyl-[acyl-carrier protein]. (3R)-3-Hydroxypalmitoyl-[acyl-carrier protein] + NADP+ <=> 3-Oxohexadecanoyl-[acp] + NADPH + H+ (R04543, EC 1.1.1.100). Catalysed by 3-oxoacyl-[acyl-carrier protein] reductase: HU772_007230, fabG, HU772_012280, HU772_021730.
(27) (3R)-3-Hydroxypalmitoyl-[acyl-carrier protein] <=> trans-Hexadec-2-enoyl-[acp]. (3R)-3-Hydroxypalmitoyl-[acyl-carrier protein] <=> trans-Hexadec-2-enoyl-[acp] + H2O (R04544, EC 4.2.1.59). Catalysed by 3-hydroxyacyl-[acyl-carrier protein] dehydratase / trans-2-decenoyl-[acyl-carrier protein] isomerase: fabA; 3-hydroxyacyl-[acyl-carrier-protein] dehydratase: fabZ.
(28) trans-Hexadec-2-enoyl-[acp] <=> Hexadecanoyl-[acp]. Hexadecanoyl-[acp] + NAD+ <=> trans-Hexadec-2-enoyl-[acp] + NADH + H+ (R04969, EC 1.3.1.9). Catalysed by enoyl-[acyl-carrier protein] reductase / trans-2-enoyl-CoA reductase (NAD+): HU772_004030.

beta-Oxidation (module M00087, complete in this genome)
(1) Palmitoyl-CoA <=> trans-Hexadec-2-enoyl-CoA. Palmitoyl-CoA + FAD <=> trans-Hexadec-2-enoyl-CoA + FADH2 (R01279, EC 1.3.8.7, 1.3.99.-). Catalysed by acyl-CoA dehydrogenase: HU772_014710; acyl-CoA dehydrogenase: HU772_007420.
(2) trans-Hexadec-2-enoyl-CoA <=> (S)-3-Hydroxyhexadecanoyl-CoA. (S)-3-Hydroxyhexadecanoyl-CoA <=> trans-Hexadec-2-enoyl-CoA + H2O (R04738, EC 4.2.1.17). Catalysed by enoyl-CoA hydratase: HU772_012545, HU772_015970; 3-hydroxyacyl-CoA dehydrogenase / enoyl-CoA hydratase / 3-hydroxybutyryl-CoA epimerase / enoyl-CoA isomerase: fadB (HU772_008270).
(3) (S)-3-Hydroxyhexadecanoyl-CoA <=> 3-Oxopalmitoyl-CoA. (S)-3-Hydroxyhexadecanoyl-CoA + NAD+ <=> 3-Oxopalmitoyl-CoA + NADH + H+ (R04737, EC 1.1.1.35). Catalysed by 3-hydroxyacyl-CoA dehydrogenase / enoyl-CoA hydratase / 3-hydroxybutyryl-CoA epimerase / enoyl-CoA isomerase: fadB.
(4) 3-Oxopalmitoyl-CoA <=> Tetradecanoyl-CoA + Acetyl-CoA. Tetradecanoyl-CoA + Acetyl-CoA <=> CoA + 3-Oxopalmitoyl-CoA (R03991, EC 2.3.1.16). Catalysed by acetyl-CoA acyltransferase: fadA (HU772_008275).
(5) Tetradecanoyl-CoA <=> trans-Tetradec-2-enoyl-CoA. Tetradecanoyl-CoA + FAD <=> trans-Tetradec-2-enoyl-CoA + FADH2 (R03990, EC 1.3.8.7, 1.3.99.-). Catalysed by acyl-CoA dehydrogenase: HU772_014710; acyl-CoA dehydrogenase: HU772_007420.
(6) trans-Tetradec-2-enoyl-CoA <=> (S)-3-Hydroxytetradecanoyl-CoA. (S)-3-Hydroxytetradecanoyl-CoA <=> trans-Tetradec-2-enoyl-CoA + H2O (R04740, EC 4.2.1.17). Catalysed by enoyl-CoA hydratase: HU772_012545, HU772_015970; 3-hydroxyacyl-CoA dehydrogenase / enoyl-CoA hydratase / 3-hydroxybutyryl-CoA epimerase / enoyl-CoA isomerase: fadB.
(7) (S)-3-Hydroxytetradecanoyl-CoA <=> 3-Oxotetradecanoyl-CoA. (S)-3-Hydroxytetradecanoyl-CoA + NAD+ <=> 3-Oxotetradecanoyl-CoA + NADH (R04739, EC 1.1.1.35). Catalysed by 3-hydroxyacyl-CoA dehydrogenase / enoyl-CoA hydratase / 3-hydroxybutyryl-CoA epimerase / enoyl-CoA isomerase: fadB.
(8) 3-Oxotetradecanoyl-CoA <=> Lauroyl-CoA + Acetyl-CoA. Lauroyl-CoA + Acetyl-CoA <=> CoA + 3-Oxotetradecanoyl-CoA (R03858, EC 2.3.1.16). Catalysed by acetyl-CoA acyltransferase: fadA.
(9) Lauroyl-CoA <=> 2-trans-Dodecenoyl-CoA. Lauroyl-CoA + FAD <=> 2-trans-Dodecenoyl-CoA + FADH2 (R03857, EC 1.3.8.7, 1.3.99.-). Catalysed by acyl-CoA dehydrogenase: HU772_014710; acyl-CoA dehydrogenase: HU772_007420.
(10) 2-trans-Dodecenoyl-CoA <=> (S)-3-Hydroxydodecanoyl-CoA. (S)-3-Hydroxydodecanoyl-CoA <=> 2-trans-Dodecenoyl-CoA + H2O (R04170, EC 4.2.1.17). Catalysed by enoyl-CoA hydratase: HU772_012545, HU772_015970; 3-hydroxyacyl-CoA dehydrogenase / enoyl-CoA hydratase / 3-hydroxybutyryl-CoA epimerase / enoyl-CoA isomerase: fadB.
(11) (S)-3-Hydroxydodecanoyl-CoA <=> 3-Oxododecanoyl-CoA. (S)-3-Hydroxydodecanoyl-CoA + NAD+ <=> 3-Oxododecanoyl-CoA + NADH + H+ (R04741, EC 1.1.1.35). Catalysed by 3-hydroxyacyl-CoA dehydrogenase / enoyl-CoA hydratase / 3-hydroxybutyryl-CoA epimerase / enoyl-CoA isomerase: fadB.
(12) 3-Oxododecanoyl-CoA <=> Decanoyl-CoA + Acetyl-CoA. Decanoyl-CoA + Acetyl-CoA <=> CoA + 3-Oxododecanoyl-CoA (R04742, EC 2.3.1.16). Catalysed by acetyl-CoA acyltransferase: fadA.
(13) Decanoyl-CoA <=> trans-Dec-2-enoyl-CoA. Decanoyl-CoA + FAD <=> trans-Dec-2-enoyl-CoA + FADH2 (R04754, EC 1.3.8.7, 1.3.99.-). Catalysed by acyl-CoA dehydrogenase: HU772_014710; acyl-CoA dehydrogenase: HU772_007420.
(14) trans-Dec-2-enoyl-CoA <=> (S)-Hydroxydecanoyl-CoA. (S)-Hydroxydecanoyl-CoA <=> trans-Dec-2-enoyl-CoA + H2O (R04744, EC 4.2.1.17). Catalysed by enoyl-CoA hydratase: HU772_012545, HU772_015970; 3-hydroxyacyl-CoA dehydrogenase / enoyl-CoA hydratase / 3-hydroxybutyryl-CoA epimerase / enoyl-CoA isomerase: fadB.
(15) (S)-Hydroxydecanoyl-CoA <=> 3-Oxodecanoyl-CoA. Reaction R04743.
(16) 3-Oxodecanoyl-CoA <=> Octanoyl-CoA + Acetyl-CoA. Octanoyl-CoA + Acetyl-CoA <=> CoA + 3-Oxodecanoyl-CoA (R03778, EC 2.3.1.16). Catalysed by acetyl-CoA acyltransferase: fadA.
(17) Octanoyl-CoA <=> trans-Oct-2-enoyl-CoA. Octanoyl-CoA + FAD <=> trans-Oct-2-enoyl-CoA + FADH2 (R03777, EC 1.3.8.7, 1.3.99.-). Catalysed by acyl-CoA dehydrogenase: HU772_014710; acyl-CoA dehydrogenase: HU772_007420.
(18) trans-Oct-2-enoyl-CoA <=> (S)-3-Hydroxyoctanoyl-CoA. (S)-3-Hydroxyoctanoyl-CoA <=> trans-Oct-2-enoyl-CoA + H2O (R04746, EC 4.2.1.17). Catalysed by enoyl-CoA hydratase: HU772_012545, HU772_015970; 3-hydroxyacyl-CoA dehydrogenase / enoyl-CoA hydratase / 3-hydroxybutyryl-CoA epimerase / enoyl-CoA isomerase: fadB.
(19) (S)-3-Hydroxyoctanoyl-CoA <=> 3-Oxooctanoyl-CoA. (S)-3-Hydroxyoctanoyl-CoA + NAD+ <=> 3-Oxooctanoyl-CoA + NADH + H+ (R04745, EC 1.1.1.35). Catalysed by 3-hydroxyacyl-CoA dehydrogenase / enoyl-CoA hydratase / 3-hydroxybutyryl-CoA epimerase / enoyl-CoA isomerase: fadB.
(20) 3-Oxooctanoyl-CoA <=> Hexanoyl-CoA + Acetyl-CoA. Hexanoyl-CoA + Acetyl-CoA <=> CoA + 3-Oxooctanoyl-CoA (R04747, EC 2.3.1.16). Catalysed by acetyl-CoA acyltransferase: fadA.
(21) Hexanoyl-CoA <=> trans-Hex-2-enoyl-CoA. Hexanoyl-CoA + FAD <=> trans-Hex-2-enoyl-CoA + FADH2 (R04751, EC 1.3.8.1, 1.3.8.7, 1.3.99.-). Catalysed by butyryl-CoA dehydrogenase: HU772_015975; acyl-CoA dehydrogenase: HU772_014710; acyl-CoA dehydrogenase: HU772_007420.
(22) trans-Hex-2-enoyl-CoA <=> (S)-Hydroxyhexanoyl-CoA. (S)-Hydroxyhexanoyl-CoA <=> trans-Hex-2-enoyl-CoA + H2O (R04749, EC 4.2.1.17). Catalysed by enoyl-CoA hydratase: HU772_012545, HU772_015970; 3-hydroxyacyl-CoA dehydrogenase / enoyl-CoA hydratase / 3-hydroxybutyryl-CoA epimerase / enoyl-CoA isomerase: fadB.
(23) (S)-Hydroxyhexanoyl-CoA <=> 3-Oxohexanoyl-CoA. (S)-Hydroxyhexanoyl-CoA + NAD+ <=> 3-Oxohexanoyl-CoA + NADH + H+ (R04748, EC 1.1.1.35). Catalysed by 3-hydroxyacyl-CoA dehydrogenase / enoyl-CoA hydratase / 3-hydroxybutyryl-CoA epimerase / enoyl-CoA isomerase: fadB.
(24) 3-Oxohexanoyl-CoA <=> Butanoyl-CoA + Acetyl-CoA. Acetyl-CoA + Butanoyl-CoA <=> CoA + 3-Oxohexanoyl-CoA (R01177, EC 2.3.1.16, 2.3.1.9). Catalysed by acetyl-CoA C-acetyltransferase: HU772_003985, HU772_013845, HU772_014530, HU772_015980, HU772_021725; acetyl-CoA acyltransferase: fadA.
(25) Butanoyl-CoA <=> Crotonoyl-CoA. Butanoyl-CoA + FAD <=> FADH2 + Crotonoyl-CoA (R01175, EC 1.3.8.1, 1.3.8.7, 1.3.99.-). Catalysed by butyryl-CoA dehydrogenase: HU772_015975; acyl-CoA dehydrogenase: HU772_014710; acyl-CoA dehydrogenase: HU772_007420.
(26) Crotonoyl-CoA <=> (S)-3-Hydroxybutanoyl-CoA. (S)-3-Hydroxybutanoyl-CoA <=> Crotonoyl-CoA + H2O (R03026, EC 4.2.1.17). Catalysed by enoyl-CoA hydratase: HU772_012545, HU772_015970; 3-hydroxyacyl-CoA dehydrogenase / enoyl-CoA hydratase / 3-hydroxybutyryl-CoA epimerase / enoyl-CoA isomerase: fadB.
(27) (S)-3-Hydroxybutanoyl-CoA <=> Acetoacetyl-CoA. (S)-3-Hydroxybutanoyl-CoA + NAD+ <=> Acetoacetyl-CoA + NADH + H+ (R01975, EC 1.1.1.35). Catalysed by 3-hydroxyacyl-CoA dehydrogenase / enoyl-CoA hydratase / 3-hydroxybutyryl-CoA epimerase / enoyl-CoA isomerase: fadB.
(28) Acetoacetyl-CoA <=> Acetyl-CoA. 2 Acetyl-CoA <=> CoA + Acetoacetyl-CoA (R00238, EC 2.3.1.16, 2.3.1.9). Catalysed by acetyl-CoA C-acetyltransferase: HU772_003985, HU772_013845, HU772_014530, HU772_015980, HU772_021725; acetyl-CoA acyltransferase: fadA.

Citrate cycle (TCA cycle, Krebs cycle) (module M00009, complete in this genome)
(1) Acetyl-CoA + Oxaloacetate <=> Citrate. Citrate + CoA <=> Acetyl-CoA + H2O + Oxaloacetate (R00351, EC 2.3.3.1, 2.3.3.5). Catalysed by citrate synthase: gltA (HU772_016395); 2-methylcitrate synthase: prpC (HU772_008965).
(2) Citrate <=> Isocitrate. Citrate <=> cis-Aconitate + H2O (R01325, EC 4.2.1.3). Catalysed by aconitate hydratase: acnA (HU772_008150); aconitate hydratase 2 / 2-methylisocitrate dehydratase: acnB (HU772_008985). Then: Isocitrate <=> cis-Aconitate + H2O (R01900, EC 4.2.1.3). Catalysed by aconitate hydratase: acnA; aconitate hydratase 2 / 2-methylisocitrate dehydratase: acnB. Alternatively: Citrate <=> Isocitrate (R01324, EC 4.2.1.3). Catalysed by aconitate hydratase: acnA; aconitate hydratase 2 / 2-methylisocitrate dehydratase: acnB.
(3) Isocitrate <=> 2-Oxoglutarate. Isocitrate + NADP+ <=> Oxalosuccinate + NADPH + H+ (R01899, EC 1.1.1.42). Catalysed by isocitrate dehydrogenase: HU772_009965, icd (HU772_015310). Then: Oxalosuccinate <=> 2-Oxoglutarate + CO2 (R00268, EC 1.1.1.42). Catalysed by isocitrate dehydrogenase: HU772_009965, icd. Alternatively: Isocitrate + NADP+ <=> 2-Oxoglutarate + CO2 + NADPH + H+ (R00267, EC 1.1.1.42). Catalysed by isocitrate dehydrogenase: HU772_009965, icd.
(4) 2-Oxoglutarate + Enzyme N6-(lipoyl)lysine => [Dihydrolipoyllysine-residue succinyltransferase] S-succinyldihydrolipoyllysine. 2-Oxoglutarate + Thiamin diphosphate <=> 3-Carboxy-1-hydroxypropyl-ThPP + CO2 (R00621, EC 1.2.4.2). Catalysed by 2-oxoglutarate dehydrogenase E1 component: HU772_016370. Then: 3-Carboxy-1-hydroxypropyl-ThPP + Enzyme N6-(lipoyl)lysine <=> [Dihydrolipoyllysine-residue succinyltransferase] S-succinyldihydrolipoyllysine + Thiamin diphosphate (R03316, EC 1.2.4.2). Catalysed by 2-oxoglutarate dehydrogenase E1 component: HU772_016370. Alternatively: 2-Oxoglutarate + Enzyme N6-(lipoyl)lysine <=> [Dihydrolipoyllysine-residue succinyltransferase] S-succinyldihydrolipoyllysine + CO2 (R01700, EC 1.2.4.2). Catalysed by 2-oxoglutarate dehydrogenase E1 component: HU772_016370.
(5) [Dihydrolipoyllysine-residue succinyltransferase] S-succinyldihydrolipoyllysine => Succinyl-CoA + Enzyme N6-(dihydrolipoyl)lysine. Succinyl-CoA + Enzyme N6-(dihydrolipoyl)lysine <=> CoA + [Dihydrolipoyllysine-residue succinyltransferase] S-succinyldihydrolipoyllysine (R02570, EC 2.3.1.61). Catalysed by 2-oxoglutarate dehydrogenase E2 component (dihydrolipoamide succinyltransferase): odhB (HU772_016365).
(6) Enzyme N6-(dihydrolipoyl)lysine <=> Enzyme N6-(lipoyl)lysine. Enzyme N6-(dihydrolipoyl)lysine + NAD+ <=> Enzyme N6-(lipoyl)lysine + NADH + H+ (R07618, EC 1.8.1.4). Catalysed by dihydrolipoyl dehydrogenase: lpdA (HU772_016360), lpdA (HU772_017385), lpdA (HU772_024755).
(7) Succinyl-CoA <=> Succinate. ATP + Succinate + CoA <=> ADP + Orthophosphate + Succinyl-CoA (R00405, EC 6.2.1.5). Catalysed by succinyl-CoA synthetase alpha subunit: sucD (HU772_016350); succinyl-CoA synthetase beta subunit: sucC (HU772_016355). Alternatively: Succinyl-CoA + Acetate <=> Acetyl-CoA + Succinate (R10343, EC 2.8.3.18). Catalysed by succinyl-CoA:acetate CoA-transferase: HU772_024215.
(8) Succinate <=> Fumarate. Quinone + Succinate <=> Hydroquinone + Fumarate (R02164, EC 1.3.5.1). Catalysed by succinate dehydrogenase flavoprotein subunit: sdhA (HU772_016380); succinate dehydrogenase iron-sulfur subunit: HU772_016375; succinate dehydrogenase cytochrome b subunit: sdhC (HU772_016390); succinate dehydrogenase membrane anchor subunit: sdhD (HU772_016385).
(9) Fumarate <=> (S)-Malate. (S)-Malate <=> Fumarate + H2O (R01082, EC 4.2.1.2). Catalysed by fumarate hydratase, class I: HU772_004990; fumarate hydratase, class II: HU772_006715, HU772_020085.
(10) (S)-Malate <=> Oxaloacetate. (S)-Malate + Quinone <=> Oxaloacetate + Hydroquinone (R00361, EC 1.1.5.4). Catalysed by malate dehydrogenase (quinone): mqo (HU772_008185), mqo (HU772_011825), mqo (HU772_018205), mqo (HU772_020915).

De novo purine biosynthesis, PRPP + glutamine => IMP (module M00048, complete in this genome)
(1) 5-Phospho-alpha-D-ribose 1-diphosphate + L-Glutamine <=> 5-Phosphoribosylamine. 5-Phosphoribosylamine + Diphosphate + L-Glutamate <=> L-Glutamine + 5-Phospho-alpha-D-ribose 1-diphosphate + H2O (R01072, EC 2.4.2.14). Catalysed by amidophosphoribosyltransferase: purF (HU772_007765).
(2) 5-Phosphoribosylamine <=> 5'-Phosphoribosylglycinamide. ATP + 5-Phosphoribosylamine + Glycine <=> ADP + Orthophosphate + 5'-Phosphoribosylglycinamide (R04144, EC 6.3.4.13). Catalysed by phosphoribosylamine---glycine ligase: purD (HU772_021950).
(3) 5'-Phosphoribosylglycinamide <=> 5'-Phosphoribosyl-N-formylglycinamide. 10-Formyltetrahydrofolate + 5'-Phosphoribosylglycinamide <=> Tetrahydrofolate + 5'-Phosphoribosyl-N-formylglycinamide (R04325, EC 2.1.2.2). Catalysed by phosphoribosylglycinamide formyltransferase 1: purN (HU772_006230). Alternatively: Formate + ATP + 5'-Phosphoribosylglycinamide <=> ADP + Orthophosphate + 5'-Phosphoribosyl-N-formylglycinamide (R06974, EC 6.3.1.21). Catalysed by phosphoribosylglycinamide formyltransferase 2: purT (HU772_019375).
(4) 5'-Phosphoribosyl-N-formylglycinamide <=> 2-(Formamido)-N1-(5'-phosphoribosyl)acetamidine. ATP + 5'-Phosphoribosyl-N-formylglycinamide + L-Glutamine + H2O <=> ADP + Orthophosphate + 2-(Formamido)-N1-(5'-phosphoribosyl)acetamidine + L-Glutamate (R04463, EC 6.3.5.3). Catalysed by phosphoribosylformylglycinamidine synthase: purL (HU772_019570).
(5) 2-(Formamido)-N1-(5'-phosphoribosyl)acetamidine <=> Aminoimidazole ribotide. ATP + 2-(Formamido)-N1-(5'-phosphoribosyl)acetamidine <=> ADP + Orthophosphate + Aminoimidazole ribotide (R04208, EC 6.3.3.1). Catalysed by phosphoribosylformylglycinamidine cyclo-ligase: purM (HU772_006235).
(6) Aminoimidazole ribotide <=> 5-Carboxyamino-1-(5-phospho-D-ribosyl)imidazole. ATP + Aminoimidazole ribotide + HCO3- <=> ADP + Orthophosphate + 5-Carboxyamino-1-(5-phospho-D-ribosyl)imidazole (R07404, EC 6.3.4.18). Catalysed by 5-(carboxyamino)imidazole ribonucleotide synthase: HU772_024585.
(7) 5-Carboxyamino-1-(5-phospho-D-ribosyl)imidazole <=> 1-(5-Phospho-D-ribosyl)-5-amino-4-imidazolecarboxylate (R07405, EC 5.4.99.18). Catalysed by 5-(carboxyamino)imidazole ribonucleotide mutase: purE (HU772_024590).
(8) 1-(5-Phospho-D-ribosyl)-5-amino-4-imidazolecarboxylate <=> 1-(5'-Phosphoribosyl)-5-amino-4-(N-succinocarboxamide)-imidazole. ATP + 1-(5-Phospho-D-ribosyl)-5-amino-4-imidazolecarboxylate + L-Aspartate <=> ADP + Orthophosphate + 1-(5'-Phosphoribosyl)-5-amino-4-(N-succinocarboxamide)-imidazole (R04591, EC 6.3.2.6). Catalysed by phosphoribosylaminoimidazole-succinocarboxamide synthase: HU772_018235.
(9) 1-(5'-Phosphoribosyl)-5-amino-4-(N-succinocarboxamide)-imidazole <=> 1-(5'-Phosphoribosyl)-5-amino-4-imidazolecarboxamide. 1-(5'-Phosphoribosyl)-5-amino-4-(N-succinocarboxamide)-imidazole <=> Fumarate + 1-(5'-Phosphoribosyl)-5-amino-4-imidazolecarboxamide (R04559, EC 4.3.2.2). Catalysed by adenylosuccinate lyase: purB (HU772_009945).
(10) 1-(5'-Phosphoribosyl)-5-amino-4-imidazolecarboxamide <=> 1-(5'-Phosphoribosyl)-5-formamido-4-imidazolecarboxamide. 10-Formyltetrahydrofolate + 1-(5'-Phosphoribosyl)-5-amino-4-imidazolecarboxamide <=> Tetrahydrofolate + 1-(5'-Phosphoribosyl)-5-formamido-4-imidazolecarboxamide (R04560, EC 2.1.2.3). Catalysed by phosphoribosylaminoimidazolecarboxamide formyltransferase / IMP cyclohydrolase: purH (HU772_021945).
(11) 1-(5'-Phosphoribosyl)-5-formamido-4-imidazolecarboxamide <=> IMP. IMP + H2O <=> 1-(5'-Phosphoribosyl)-5-formamido-4-imidazolecarboxamide (R01127, EC 3.5.4.10). Catalysed by phosphoribosylaminoimidazolecarboxamide formyltransferase / IMP cyclohydrolase: purH.

Pentose phosphate pathway (Pentose phosphate cycle) (module M00004, complete in this genome)
(1) beta-D-Glucose 6-phosphate <=> D-Glucono-1,5-lactone 6-phosphate. beta-D-Glucose 6-phosphate + NADP+ <=> D-Glucono-1,5-lactone 6-phosphate + NADPH + H+ (R02736, EC 1.1.1.363, 1.1.1.49). Catalysed by glucose-6-phosphate 1-dehydrogenase: zwf (HU772_015715), zwf (HU772_019740), zwf (HU772_024665). Alternatively: beta-D-Glucose 6-phosphate + NAD+ <=> D-Glucono-1,5-lactone 6-phosphate + NADH + H+ (R10907, EC 1.1.1.363). Catalysed by glucose-6-phosphate 1-dehydrogenase: zwf.
(2) D-Glucono-1,5-lactone 6-phosphate <=> 6-Phospho-D-gluconate. D-Glucono-1,5-lactone 6-phosphate + H2O <=> 6-Phospho-D-gluconate (R02035, EC 3.1.1.31). Catalysed by 6-phosphogluconolactonase: pgl (HU772_019735); 6-phosphogluconolactonase: HU772_007895.
(3) 6-Phospho-D-gluconate <=> D-Ribulose 5-phosphate. 6-Phospho-D-gluconate + NADP+ <=> D-Ribulose 5-phosphate + CO2 + NADPH + H+ (R01528, EC 1.1.1.44). Catalysed by 6-phosphogluconate dehydrogenase: gnd (HU772_015720). Alternatively: 6-Phospho-D-gluconate + NAD+ <=> D-Ribulose 5-phosphate + CO2 + NADH + H+ (R10221, EC 1.1.1.343). Catalysed by 6-phosphogluconate dehydrogenase: gnd.
(4) D-Ribulose 5-phosphate <=> D-Xylulose 5-phosphate (R01529, EC 5.1.3.1). Catalysed by ribulose-phosphate 3-epimerase: rpe (HU772_002230).
(5) From the product of step 3: D-Ribulose 5-phosphate <=> D-Ribose 5-phosphate. D-Ribose 5-phosphate <=> D-Ribulose 5-phosphate (R01056, EC 5.3.1.6). Catalysed by ribose 5-phosphate isomerase A: rpiA (HU772_023610).
(6) D-Ribose 5-phosphate + D-Xylulose 5-phosphate <=> Sedoheptulose 7-phosphate + D-Glyceraldehyde 3-phosphate. Sedoheptulose 7-phosphate + D-Glyceraldehyde 3-phosphate <=> D-Ribose 5-phosphate + D-Xylulose 5-phosphate (R01641, EC 2.2.1.1). Catalysed by transketolase: tkt (HU772_022675).
(7) Sedoheptulose 7-phosphate + D-Glyceraldehyde 3-phosphate <=> D-Erythrose 4-phosphate + D-Fructose 6-phosphate (R08575, EC 2.2.1.2). Catalysed by transaldolase: tal (HU772_008430).
(8) D-Erythrose 4-phosphate + D-Xylulose 5-phosphate <=> D-Fructose 6-phosphate + D-Glyceraldehyde 3-phosphate. D-Fructose 6-phosphate + D-Glyceraldehyde 3-phosphate <=> D-Erythrose 4-phosphate + D-Xylulose 5-phosphate (R01067, EC 2.2.1.1). Catalysed by transketolase: tkt.
(9) D-Fructose 6-phosphate <=> alpha-D-Glucose 6-phosphate. alpha-D-Glucose 6-phosphate <=> D-Fructose 6-phosphate (R13199, EC 5.3.1.9). Catalysed by glucose-6-phosphate isomerase: pgi (HU772_003570).
(10) alpha-D-Glucose 6-phosphate <=> beta-D-Glucose 6-phosphate (R02739, EC 5.1.3.15, 5.3.1.9). Catalysed by glucose-6-phosphate 1-epimerase: HU772_024570; glucose-6-phosphate isomerase: pgi.

Valine/isoleucine biosynthesis, pyruvate => valine / 2-oxobutanoate => isoleucine (module M00019, complete in this genome)
(1) Pyruvate <=> (S)-2-Acetolactate. (S)-2-Acetolactate + CO2 <=> 2 Pyruvate (R00226, EC 2.2.1.6). Catalysed by acetolactate synthase I/II/III large subunit: HU772_003685, HU772_005185, HU772_006010; acetolactate synthase I/III small subunit: ilvN (HU772_003690).
(2) (S)-2-Acetolactate <=> 3-Hydroxy-3-methyl-2-oxobutanoic acid (R05071, EC 1.1.1.86). Catalysed by ketol-acid reductoisomerase: ilvC (HU772_003695).
(3) 3-Hydroxy-3-methyl-2-oxobutanoic acid => (R)-2,3-Dihydroxy-3-methylbutanoate. (R)-2,3-Dihydroxy-3-methylbutanoate + NADP+ <=> 3-Hydroxy-3-methyl-2-oxobutanoic acid + NADPH + H+ (R04440, EC 1.1.1.86). Catalysed by ketol-acid reductoisomerase: ilvC.
* Alternative to steps 2-3: (S)-2-Acetolactate => (R)-2,3-Dihydroxy-3-methylbutanoate. (R)-2,3-Dihydroxy-3-methylbutanoate + NADP+ <=> (S)-2-Acetolactate + NADPH + H+ (R04439, EC 1.1.1.86). Catalysed by ketol-acid reductoisomerase: ilvC.
(4) (R)-2,3-Dihydroxy-3-methylbutanoate <=> 3-Methyl-2-oxobutanoic acid. (R)-2,3-Dihydroxy-3-methylbutanoate <=> 3-Methyl-2-oxobutanoic acid + H2O (R04441, EC 4.2.1.9). Catalysed by dihydroxy-acid dehydratase: ilvD (HU772_023485).
(5) 3-Methyl-2-oxobutanoic acid <=> L-Valine. L-Valine + 2-Oxoglutarate <=> 3-Methyl-2-oxobutanoic acid + L-Glutamate (R01214, EC 2.6.1.42). Catalysed by branched-chain amino acid aminotransferase: HU772_014175.
(6) New starting compound: 2-Oxobutanoate <=> (S)-2-Aceto-2-hydroxybutanoate. Pyruvate + 2-Oxobutanoate <=> (S)-2-Aceto-2-hydroxybutanoate + CO2 (R08648, EC 2.2.1.6). Catalysed by acetolactate synthase I/II/III large subunit: HU772_003685, HU772_005185, HU772_006010; acetolactate synthase I/III small subunit: ilvN.
(7) (S)-2-Aceto-2-hydroxybutanoate <=> (R)-3-Hydroxy-3-methyl-2-oxopentanoate (R05069, EC 1.1.1.86). Catalysed by ketol-acid reductoisomerase: ilvC.
(8) (R)-3-Hydroxy-3-methyl-2-oxopentanoate => (R)-2,3-Dihydroxy-3-methylpentanoate. (R)-2,3-Dihydroxy-3-methylpentanoate + NADP+ <=> (R)-3-Hydroxy-3-methyl-2-oxopentanoate + NADPH + H+ (R05068, EC 1.1.1.86). Catalysed by ketol-acid reductoisomerase: ilvC.
(9) (R)-2,3-Dihydroxy-3-methylpentanoate <=> (S)-3-Methyl-2-oxopentanoic acid. (R)-2,3-Dihydroxy-3-methylpentanoate <=> (S)-3-Methyl-2-oxopentanoic acid + H2O (R05070, EC 4.2.1.9). Catalysed by dihydroxy-acid dehydratase: ilvD.
(10) (S)-3-Methyl-2-oxopentanoic acid <=> L-Isoleucine. L-Isoleucine + 2-Oxoglutarate <=> (S)-3-Methyl-2-oxopentanoic acid + L-Glutamate (R02199, EC 2.6.1.42). Catalysed by branched-chain amino acid aminotransferase: HU772_014175.
